One subsystem of 2420313.3 (emmamglass/PATHGENN), a genome-scale metabolic model of Enterococcus sp. FDAARGOS_553: 5 reactions and 8 genes.
The model file names no subsystems; reactions are grouped by the subsystem or pathway that their identifiers have in BiGG, VMH, KEGG or MetaCyc, so a group may be only a fragment of its pathway.
The model names genes by KEGG entries, such as chit:FW415_06790. These are probably homologs, not this organism's own genes.

1. scyllo-inositol:NADP+ oxidoreductase, EC 1.1.1.-, 1.1.1.371
   scyllo-Inositol + NADP ⇌ NADPH + H+ + 2-Inosose  (cytosol)
   Genes: chit:FW415_06790 or liv:LIV_1702 or cba:CLB_1945 or ecas:ECBG_02535

2. 2,4,6/3,5-Pentahydroxycyclohexanone hydro-lyase, EC 4.2.1.44
   2-Inosose → DKDI + H2O  (cytosol)
   Genes: mpri:MP3633_2450

3. 1D-myo-Inositol 1-phosphate phosphohydrolase, EC 3.1.3.25
   Inositol 1-phosphate + H2O → Phosphate + L-Inositol  (cytosol)
   Genes: eat:EAT1b_2794 or ecas:ECBG_02166

4. 1D-myo-Inositol 4-phosphate phosphohydrolase, EC 3.1.3.25
   Inositol 4-phosphate + H2O → Phosphate + L-Inositol  (cytosol)
   Genes: eat:EAT1b_2794 or ecas:ECBG_02166

5. D-Chiro-Inositol:Nad+ Oxidoreductase, EC 1.1.1.18, 1.1.1.369
   (+)-chiro-inositol + NAD ⇌ (2R,3R,4S,5S,6R)-2,3,4,5,6-pentahydroxycyclohexanone + NADH + H+  (cytosol)
   Genes: muh:HYN43_022425

Subsystem: Inositol phosphate metabolism